6C06 (sirno/niche_expansion_data): Membrane Lipid Metabolism
Organism: an organism or community that the file does not name
61 reactions and 22 genes.
The model file names no subsystems; reactions are grouped by the subsystem or pathway that their identifiers have in BiGG, VMH, KEGG or MetaCyc, so a group may be only a fragment of its pathway.

1. Acyl-CoA dehydrogenase (butanoyl-CoA), EC 1.3.99.3
   Butanoyl-CoA + FAD ⇌ Crotonoyl-CoA + FADH2  (cytosol)
   Genes: SEED_fig_67572_6_peg_648

2. 3-hydroxyacyl-CoA dehydratase (3-hydroxybutanoyl-CoA), EC 4.2.1.55
   (S)-3-Hydroxybutanoyl-CoA ⇌ Crotonoyl-CoA + H2O  (cytosol)
   Genes: SEED_fig_67572_6_peg_647

3. Acyl-CoA dehydrogenase (hexanoyl-CoA), EC 1.3.99.3
   FAD + Hexanoyl-CoA (n-C6:0CoA) ⇌ FADH2 + Trans-Hex-2-enoyl-CoA  (cytosol)
   Genes: SEED_fig_67572_6_peg_648

4. 3-hydroxyacyl-CoA dehydratase (3-hydroxyhexanoyl-CoA), EC 4.2.1.74
   (S)-3-Hydroxyhexanoyl-CoA ⇌ H2O + Trans-Hex-2-enoyl-CoA  (cytosol)
   Genes: SEED_fig_67572_6_peg_647

5. Acyl-CoA dehydrogenase (octanoyl-CoA), EC 1.3.99.3
   FAD + Octanoyl-CoA (n-C8:0CoA) ⇌ FADH2 + Trans-Oct-2-enoyl-CoA  (cytosol)
   Genes: SEED_fig_67572_6_peg_648

6. 3-hydroxyacyl-CoA dehydratase (3-hydroxyoctanoyl-CoA), EC 4.2.1.74
   (S)-3-Hydroxyoctanoyl-CoA ⇌ H2O + Trans-Oct-2-enoyl-CoA  (cytosol)
   Genes: SEED_fig_67572_6_peg_647

7. Acyl-CoA dehydrogenase (dodecanoyl-CoA), EC 1.3.99.3
   Dodecanoyl-CoA (n-C12:0CoA) + FAD → Trans-Dodec-2-enoyl-CoA + FADH2  (cytosol)
   Genes: SEED_fig_67572_6_peg_648

8. 3-hydroxyacyl-CoA dehydratase (3-hydroxydodecanoyl-CoA), EC 4.2.1.74
   (S)-3-Hydroxydodecanoyl-CoA ⇌ Trans-Dodec-2-enoyl-CoA + H2O  (cytosol)
   Genes: SEED_fig_67572_6_peg_647

9. Acyl-CoA dehydrogenase (tetradecanoyl-CoA), EC 1.3.99.3
   FAD + Tetradecanoyl-CoA (n-C14:0CoA) ⇌ FADH2 + Trans-Tetradec-2-enoyl-CoA  (cytosol)
   Genes: SEED_fig_67572_6_peg_648

10. 3-cis-2-trans-enoyl-CoA isomerase, EC 5.3.3.8
   Tetradecenoyl-CoA (n-C14:1CoA) ⇌ Trans-Tetradec-2-enoyl-CoA  (cytosol)
   Genes: SEED_fig_67572_6_peg_2040

11. 3-hydroxyacyl-CoA dehydratase (3-hydroxytetradecanoyl-CoA), EC 4.2.1.74
   (S)-3-Hydroxytetradecanoyl-CoA ⇌ H2O + Trans-Tetradec-2-enoyl-CoA  (cytosol)
   Genes: SEED_fig_67572_6_peg_647

12. Acyl-CoA dehydrogenase (octadecanoyl-CoA)
   FAD + Stearoyl-CoA (n-C18:0CoA) ⇌ FADH2 + Trans-Octadec-2-enoyl-CoA  (cytosol)
   Genes: SEED_fig_67572_6_peg_648

13. 3-cis-2-trans-enoyl-CoA isomerase, EC 5.3.3.8
   Octadecenoyl-CoA (n-C18:1CoA) ⇌ Trans-Octadec-2-enoyl-CoA  (cytosol)
   Genes: SEED_fig_67572_6_peg_2040

14. 3-hydroxyacyl-CoA dehydratase (3-hydroxyoctadecanoyl-CoA), EC 4.2.1.134
   (S)-3-Hydroxyoctadecanoyl-CoA ⇌ H2O + Trans-Octadec-2-enoyl-CoA  (cytosol)
   Genes: SEED_fig_67572_6_peg_647

15. 3-cis-2-trans-enoyl-CoA isomerase, EC 5.3.3.8
   Hexadecenoyl-CoA (n-C16:1CoA) ⇌ Trans-Hexadec-2-enoyl-CoA  (cytosol)
   Genes: SEED_fig_67572_6_peg_2040

16. Acyl-CoA dehydrogenase (hexadecanoyl-CoA), EC 1.3.99.3
   FAD + Palmitoyl-CoA (n-C16:0CoA) ⇌ FADH2 + Trans-Hexadec-2-enoyl-CoA  (cytosol)
   Genes: SEED_fig_67572_6_peg_648

17. 3-hydroxyacyl-CoA dehydratase (3-hydroxyhexadecanoyl-CoA), EC 4.2.1.74
   (S)-3-Hydroxyhexadecanoyl-CoA ⇌ H2O + Trans-Hexadec-2-enoyl-CoA  (cytosol)
   Genes: SEED_fig_67572_6_peg_647

18. Acetyl-CoA C-acetyltransferase, EC 2.3.1.9
   2 Acetyl-CoA ⇌ Acetoacetyl-CoA + CoA  (cytosol)
   Genes: SEED_fig_67572_6_peg_646

19. 3-hydroxyacyl-CoA dehydrogenase (acetoacetyl-CoA), EC 1.1.1.35
   Acetoacetyl-CoA + H+ + NADH ⇌ (S)-3-Hydroxybutanoyl-CoA + NAD+  (cytosol)
   Genes: SEED_fig_67572_6_peg_647

20. 3-hydroxyacyl-CoA dehydrogenase (acetoacetyl-CoA), EC 1.1.1.35
   (S)-3-Hydroxybutanoyl-CoA + NAD+ → Acetoacetyl-CoA + H+ + NADH  (cytosol)
   Genes: SEED_fig_67572_6_peg_2040 or SEED_fig_67572_6_peg_647

21. 3-ketoacyl-CoA thiolase, EC 2.3.1.9
   Acetoacetyl-CoA + CoA → 2 Acetyl-CoA  (cytosol)
   Genes: SEED_fig_67572_6_peg_646

22. Acetyl-CoA C-acyltransferase (butanoyl-CoA) (r), EC 2.3.1.9
   Acetyl-CoA + Butanoyl-CoA ⇌ 3-Oxohexanoyl-CoA + CoA  (cytosol)
   Genes: SEED_fig_67572_6_peg_646

23. 3-hydroxyacyl-CoA dehydrogenase (3-oxohexanoyl-CoA), EC 1.1.1.35
   3-Oxohexanoyl-CoA + H+ + NADH ⇌ (S)-3-Hydroxyhexanoyl-CoA + NAD+  (cytosol)
   Genes: SEED_fig_67572_6_peg_647

24. 3-hydroxyacyl-CoA dehydrogenase (3-oxohexanoyl-CoA), EC 1.1.1.35
   (S)-3-Hydroxyhexanoyl-CoA + NAD+ → 3-Oxohexanoyl-CoA + H+ + NADH  (cytosol)
   Genes: SEED_fig_67572_6_peg_2040 or SEED_fig_67572_6_peg_647

25. Acetyl-CoA C-acyltransferase (hexanoyl-CoA) (r), EC 2.3.1.9
   Acetyl-CoA + Hexanoyl-CoA (n-C6:0CoA) ⇌ 3-Oxooctanoyl-CoA + CoA  (cytosol)
   Genes: SEED_fig_67572_6_peg_646

26. 3-hydroxyacyl-CoA dehydrogenase (3-oxooctanoyl-CoA), EC 1.1.1.35
   3-Oxooctanoyl-CoA + H+ + NADH ⇌ (S)-3-Hydroxyoctanoyl-CoA + NAD+  (cytosol)
   Genes: SEED_fig_67572_6_peg_647

27. 3-hydroxyacyl-CoA dehydrogenase (3-oxooctanoyl-CoA), EC 1.1.1.35
   (S)-3-Hydroxyoctanoyl-CoA + NAD+ → 3-Oxooctanoyl-CoA + H+ + NADH  (cytosol)
   Genes: SEED_fig_67572_6_peg_2040 or SEED_fig_67572_6_peg_647

28. Acetyl-CoA C-acyltransferase (octanoyl-CoA) (r), EC 2.3.1.9
   Acetyl-CoA + Octanoyl-CoA (n-C8:0CoA) ⇌ 3-Oxodecanoyl-CoA + CoA  (cytosol)
   Genes: SEED_fig_67572_6_peg_646

29. 3-hydroxyacyl-CoA dehydrogenase (3-oxodecanoyl-CoA), EC 1.1.1.35
   3-Oxodecanoyl-CoA + H+ + NADH ⇌ (S)-3-Hydroxydecanoyl-CoA + NAD+  (cytosol)
   Genes: SEED_fig_67572_6_peg_647

30. 3-hydroxyacyl-CoA dehydratase (3-hydroxydecanoyl-CoA), EC 4.2.1.74
   (S)-3-Hydroxydecanoyl-CoA ⇌ Trans-Dec-2-enoyl-CoA + H2O  (cytosol)
   Genes: SEED_fig_67572_6_peg_647

31. Acyl-CoA dehydrogenase (decanoyl-CoA), EC 1.3.99.3
   Decanoyl-CoA (n-C10:0CoA) + FAD ⇌ Trans-Dec-2-enoyl-CoA + FADH2  (cytosol)
   Genes: SEED_fig_67572_6_peg_648

32. 3-hydroxyacyl-CoA dehydrogenase (3-oxodecanoyl-CoA), EC 1.1.1.35
   (S)-3-Hydroxydecanoyl-CoA + NAD+ → 3-Oxodecanoyl-CoA + H+ + NADH  (cytosol)
   Genes: SEED_fig_67572_6_peg_2040 or SEED_fig_67572_6_peg_647

33. Acetyl-CoA C-acyltransferase (dodecanoyl-CoA) (r), EC 2.3.1.9
   Acetyl-CoA + Dodecanoyl-CoA (n-C12:0CoA) ⇌ 3-Oxotetradecanoyl-CoA + CoA  (cytosol)
   Genes: SEED_fig_67572_6_peg_646

34. 3-hydroxyacyl-CoA dehydrogenase (3-oxotetradecanoyl-CoA), EC 1.1.1.35
   3-Oxotetradecanoyl-CoA + H+ + NADH ⇌ (S)-3-Hydroxytetradecanoyl-CoA + NAD+  (cytosol)
   Genes: SEED_fig_67572_6_peg_647

35. 3-hydroxyacyl-CoA dehydrogenase (3-oxotetradecanoyl-CoA), EC 1.1.1.35
   (S)-3-Hydroxytetradecanoyl-CoA + NAD+ → 3-Oxotetradecanoyl-CoA + H+ + NADH  (cytosol)
   Genes: SEED_fig_67572_6_peg_2040 or SEED_fig_67572_6_peg_647

36. Acetyl-CoA C-acyltransferase (tetradecanoyl-CoA) (r), EC 2.3.1.9
   Acetyl-CoA + Tetradecanoyl-CoA (n-C14:0CoA) ⇌ 3-Oxohexadecanoyl-CoA + CoA  (cytosol)
   Genes: SEED_fig_67572_6_peg_646

37. 3-hydroxyacyl-CoA dehydrogenase (3-oxohexadecanoyl-CoA), EC 1.1.1.35
   3-Oxohexadecanoyl-CoA + H+ + NADH ⇌ (S)-3-Hydroxyhexadecanoyl-CoA + NAD+  (cytosol)
   Genes: SEED_fig_67572_6_peg_647

38. 3-hydroxyacyl-CoA dehydrogenase (3-oxohexadecanoyl-CoA), EC 1.1.1.35
   (S)-3-Hydroxyhexadecanoyl-CoA + NAD+ → 3-Oxohexadecanoyl-CoA + H+ + NADH  (cytosol)
   Genes: SEED_fig_67572_6_peg_2040 or SEED_fig_67572_6_peg_647

39. Acetyl-CoA acyltransferase (hexadecanoyl-CoA), (r)
   3-Oxooctadecanoyl-CoA + CoA ⇌ Acetyl-CoA + Palmitoyl-CoA (n-C16:0CoA)  (cytosol)
   Genes: SEED_fig_67572_6_peg_646

40. Acetyl-CoA carboxylase, EC 6.4.1.2
   Acetyl-CoA + ATP + Bicarbonate → ADP + H+ + Malonyl-CoA + Phosphate  (cytosol)
   Genes: SEED_fig_67572_6_peg_1945 or (SEED_fig_67572_6_peg_1945 and SEED_fig_67572_6_peg_2426)

41. Malonyl-CoA-ACP transacylase, EC 2.3.1.86
   Acyl carrier protein + Malonyl-CoA ⇌ CoA + Malonyl-[acyl-carrier protein]  (cytosol)
   Genes: SEED_fig_67572_6_peg_1337 or SEED_fig_67572_6_peg_3051 or (SEED_fig_67572_6_peg_1335 and SEED_fig_67572_6_peg_1337)

42. Fatty acid biosynthesis (n-C12:0)
   Acetoacetyl-ACP + 14 H+ + 4 Malonyl-[acyl-carrier protein] + 10 NADPH → 4 Acyl carrier protein + 4 CO2 + Dodecanoyl-ACP (n-C12:0ACP) + 5 H2O + 10 NADP+  (cytosol)
   Genes: (SEED_fig_67572_6_peg_1334 and SEED_fig_67572_6_peg_1336 and SEED_fig_67572_6_peg_1607) or (SEED_fig_67572_6_peg_1334 and SEED_fig_67572_6_peg_1336 and SEED_fig_67572_6_peg_605) or (SEED_fig_67572_6_peg_1336 and SEED_fig_67572_6_peg_1607 and SEED_fig_67572_6_peg_596) or (SEED_fig_67572_6_peg_1336 and SEED_fig_67572_6_peg_596 and SEED_fig_67572_6_peg_605)

43. Acetyl-CoA ACP transacylase, EC 2.3.1.86
   Acyl carrier protein + Acetyl-CoA ⇌ Acetyl-ACP + CoA  (cytosol)
   Genes: SEED_fig_67572_6_peg_1338 or SEED_fig_67572_6_peg_594 or SEED_fig_67572_6_peg_596 or (SEED_fig_67572_6_peg_1335 and SEED_fig_67572_6_peg_1338)

44. Beta-ketoacyl-ACP synthase, EC 2.3.1.86
   Acetyl-ACP + H+ + Malonyl-[acyl-carrier protein] → Acyl carrier protein + Acetoacetyl-ACP + CO2  (cytosol)
   Genes: SEED_fig_67572_6_peg_1334 or SEED_fig_67572_6_peg_594 or SEED_fig_67572_6_peg_596

45. Fatty acid biosynthesis (n-C14:0)
   Acetoacetyl-ACP + 17 H+ + 5 Malonyl-[acyl-carrier protein] + 12 NADPH → 5 Acyl carrier protein + 5 CO2 + 6 H2O + Myristoyl-ACP (n-C14:0ACP) + 12 NADP+  (cytosol)
   Genes: (SEED_fig_67572_6_peg_1334 and SEED_fig_67572_6_peg_1336 and SEED_fig_67572_6_peg_1607) or (SEED_fig_67572_6_peg_1334 and SEED_fig_67572_6_peg_1336 and SEED_fig_67572_6_peg_605) or (SEED_fig_67572_6_peg_1336 and SEED_fig_67572_6_peg_1607 and SEED_fig_67572_6_peg_596) or (SEED_fig_67572_6_peg_1336 and SEED_fig_67572_6_peg_596 and SEED_fig_67572_6_peg_605)

46. Phosphatidic acid synthase (Ecoli)
   Glycerol 3-phosphate + 0.14 Cis-hexadec-9-enoyl-[acyl-carrier protein] (n-C16:1) + 0.04 Myristoyl-ACP (n-C14:0ACP) + Cis-octadec-11-enoyl-[acyl-carrier protein] (n-C18:1) + 0.72 Palmitoyl-ACP (n-C16:0ACP) + 0.1 Cis-tetradec-7-enoyl-[acyl-carrier protein] (n-C14:1) → 2 Acyl carrier protein + 0.02 Phosphatidate (E.coli)  (cytosol)
   Genes: SEED_fig_67572_6_peg_1552 and SEED_fig_67572_6_peg_2393

47. CDP-Diacylglycerol synthetase (Ecoli)
   CTP + H+ + 0.02 Phosphatidate (E.coli) ⇌ Diphosphate + 0.02 CDPdiacylglycerol (E coli)  (cytosol)
   Genes: SEED_fig_67572_6_peg_1614

48. Phosphatidylserine syntase (Ecoli)
   L-Serine + 0.02 CDPdiacylglycerol (E coli) ⇌ CMP + H+ + 0.02 Phosphatidylserine (Ecoli)  (cytosol)
   Genes: SEED_fig_67572_6_peg_615

49. Phosphatidylserine decarboxylase (Ecoli), EC 4.1.1.65
   H+ + 0.02 Phosphatidylserine (Ecoli) → CO2 + 0.02 Phosphatidylethanolamine (ecoli)  (cytosol)
   Genes: SEED_fig_67572_6_peg_1870

50. Fatty acid biosynthesis (n-C14:1)
   Acetoacetyl-ACP + 16 H+ + 5 Malonyl-[acyl-carrier protein] + 11 NADPH → 5 Acyl carrier protein + 5 CO2 + 6 H2O + 11 NADP+ + Cis-tetradec-7-enoyl-[acyl-carrier protein] (n-C14:1)  (cytosol)
   Genes: SEED_fig_67572_6_peg_1336 and SEED_fig_67572_6_peg_1607 and SEED_fig_67572_6_peg_596 and SEED_fig_67572_6_peg_605

51. Fatty acid biosynthesis (n-C16:0)
   Acetoacetyl-ACP + 20 H+ + 6 Malonyl-[acyl-carrier protein] + 14 NADPH → 6 Acyl carrier protein + 6 CO2 + 7 H2O + 14 NADP+ + Palmitoyl-ACP (n-C16:0ACP)  (cytosol)
   Genes: (SEED_fig_67572_6_peg_1334 and SEED_fig_67572_6_peg_1336 and SEED_fig_67572_6_peg_1607) or (SEED_fig_67572_6_peg_1334 and SEED_fig_67572_6_peg_1336 and SEED_fig_67572_6_peg_605) or (SEED_fig_67572_6_peg_1336 and SEED_fig_67572_6_peg_1607 and SEED_fig_67572_6_peg_596) or (SEED_fig_67572_6_peg_1336 and SEED_fig_67572_6_peg_596 and SEED_fig_67572_6_peg_605)

52. Fatty acid biosynthesis (n-C16:1)
   Acetoacetyl-ACP + 19 H+ + 6 Malonyl-[acyl-carrier protein] + 13 NADPH → 6 Acyl carrier protein + 6 CO2 + 7 H2O + Cis-hexadec-9-enoyl-[acyl-carrier protein] (n-C16:1) + 13 NADP+  (cytosol)
   Genes: SEED_fig_67572_6_peg_1336 and SEED_fig_67572_6_peg_1607 and SEED_fig_67572_6_peg_596 and SEED_fig_67572_6_peg_605

53. Fatty acid biosynthesis (n-C18:1)
   Acetoacetyl-ACP + 22 H+ + 7 Malonyl-[acyl-carrier protein] + 15 NADPH → 7 Acyl carrier protein + 7 CO2 + 8 H2O + 15 NADP+ + Cis-octadec-11-enoyl-[acyl-carrier protein] (n-C18:1)  (cytosol)
   Genes: SEED_fig_67572_6_peg_1334 and SEED_fig_67572_6_peg_1336 and SEED_fig_67572_6_peg_1607 and SEED_fig_67572_6_peg_596 and SEED_fig_67572_6_peg_605

54. 3-hydroxy-myristoyl-ACP synthesis
   Dodecanoyl-ACP (n-C12:0ACP) + 2 H+ + Malonyl-[acyl-carrier protein] + NADPH → (R)-3-Hydroxytetradecanoyl-[acyl-carrier protein] + Acyl carrier protein + CO2 + NADP+  (cytosol)
   Genes: SEED_fig_67572_6_peg_618 or (SEED_fig_67572_6_peg_1334 and SEED_fig_67572_6_peg_1336) or (SEED_fig_67572_6_peg_1336 and SEED_fig_67572_6_peg_596)

55. Beta-ketoacyl-ACP synthase (2), EC 2.3.1.180
   Acetyl-CoA + H+ + Malonyl-[acyl-carrier protein] → Acetoacetyl-ACP + CO2 + CoA  (cytosol)
   Genes: SEED_fig_67572_6_peg_1338 or SEED_fig_67572_6_peg_594

56. Malonyl-ACP decarboxylase, EC 4.1.1.87
   H+ + Malonyl-[acyl-carrier protein] → Acetyl-ACP + CO2  (cytosol)
   Genes: SEED_fig_67572_6_peg_594 or SEED_fig_67572_6_peg_596

57. Acetyl-CoA C-acyltransferase (decanoyl-CoA) (r), EC 2.3.1.9
   3-Oxododecanoyl-CoA + CoA → Acetyl-CoA + Decanoyl-CoA (n-C10:0CoA)  (cytosol)
   Genes: SEED_fig_67572_6_peg_646

58. 3-hydroxyacyl-CoA dehydrogenase (3-oxododecanoyl-CoA), EC 1.1.1.35
   3-Oxododecanoyl-CoA + H+ + NADH ⇌ (S)-3-Hydroxydodecanoyl-CoA + NAD+  (cytosol)
   Genes: SEED_fig_67572_6_peg_647

59. 3-hydroxyacyl-CoA dehydrogenase (3-oxododecanoyl-CoA), EC 1.1.1.35
   (S)-3-Hydroxydodecanoyl-CoA + NAD+ → 3-Oxododecanoyl-CoA + H+ + NADH  (cytosol)
   Genes: SEED_fig_67572_6_peg_2040 or SEED_fig_67572_6_peg_647

60. 3-hydroxyacyl-CoA dehydrogenase (3-oxooctadecanoyl-CoA), peroxisomal, EC 1.1.1.35
   3-Oxooctadecanoyl-CoA + H+ + NADH ⇌ (S)-3-Hydroxyoctadecanoyl-CoA + NAD+  (cytosol)
   Genes: SEED_fig_67572_6_peg_647

61. 3-hydroxyacyl-CoA dehydrogenase (3-oxooctadecanoyl-CoA), EC 1.1.1.35
   (S)-3-Hydroxyoctadecanoyl-CoA + NAD+ → 3-Oxooctadecanoyl-CoA + H+ + NADH  (cytosol)
   Genes: SEED_fig_67572_6_peg_2040 or SEED_fig_67572_6_peg_647

Genes: SEED_fig_67572_6_peg_646, SEED_fig_67572_6_peg_1945, SEED_fig_67572_6_peg_2426, SEED_fig_67572_6_peg_648, SEED_fig_67572_6_peg_1338, SEED_fig_67572_6_peg_594, SEED_fig_67572_6_peg_596, SEED_fig_67572_6_peg_1335, SEED_fig_67572_6_peg_1334, SEED_fig_67572_6_peg_1336, SEED_fig_67572_6_peg_1607, SEED_fig_67572_6_peg_605, SEED_fig_67572_6_peg_2040, SEED_fig_67572_6_peg_1614, SEED_fig_67572_6_peg_647, SEED_fig_67572_6_peg_618, SEED_fig_67572_6_peg_1337, SEED_fig_67572_6_peg_3051, SEED_fig_67572_6_peg_1552, SEED_fig_67572_6_peg_2393, SEED_fig_67572_6_peg_1870, SEED_fig_67572_6_peg_615